One subsystem of GCA_001729785.1 (dienerlab/2026_strain_course), a genome-scale metabolic model of an organism or community that the file does not name: 17 reactions and 7 genes.

- H2O + O2 + Glycine → H2O2 + Glyoxalate + NH3 in the cytosol. glycine:oxygen oxidoreductase (deaminating) (EC 1.4.3.3, 1.4.3.19), no gene assigned.
- H2O + O2 + D-Ornithine → H2O2 + NH3 + 2-Oxo-5-aminovalerate in the cytosol. D-Ornithine:oxygen oxidoreductase (deaminating) (EC 1.4.3.3, 1.4.3.19), no gene assigned.
- O2 + D-Proline → H+ + H2O2 + 1-Pyrroline-2-carboxylate in the cytosol. D-Proline:oxygen oxidoreductase (deaminating) (EC 1.4.3.3, 1.4.3.19), no gene assigned.
- H2O + O2 + D-Arginine → H2O2 + NH3 + 2-Oxo-5-guanidinopentanoate in the cytosol. D-Arginine:oxygen oxidoreductase (deaminating) (EC 1.4.3.3, 1.4.3.19), no gene assigned.
- O2 + cis-4-Hydroxy-D-proline → H+ + H2O2 + 1-Pyrroline-4-hydroxy-2-carboxylate in the cytosol. cis-4-Hydroxy-D-proline:oxygen oxidoreductase (deaminating) (EC 1.4.3.3, 1.4.3.19), no gene assigned.
- H2O + O2 + D-Alanine → Pyruvate + H2O2 + NH3 in the cytosol. D-alanine:oxygen oxidoreductase (deaminating) (EC 1.4.3.3, 1.4.3.19), no gene assigned.
- H+ + Pyruvate + Glyceraldehyde3-phosphate → CO2 + 1-deoxy-D-xylulose5-phosphate in the cytosol. 1-Deoxy-D-xylulose-5-phosphate pyruvate-lyase (carboxylating) (EC 2.2.1.7), encoded by CP017183_1_936.
- 1-deoxy-D-xylulose5-phosphate + Iminoglycine + C-terminal Gly-NH-CH(2)-C(O)SH residue → 2 H2O + (2R,5Z)-4-methyl-5-[2-(phosphonatooxy)ethylidene]-2,5-dihydro-1,3-thiazole-2-carboxylate + C-terminal Gly-Gly residue in the cytosol. thiazole synthase (EC 2.8.1.10), encoded by CP017183_1_246.
- (2R,5Z)-4-methyl-5-[2-(phosphonatooxy)ethylidene]-2,5-dihydro-1,3-thiazole-2-carboxylate → 2-(2-Carboxy-4-methylthiazol-5-yl)ethyl phosphate in the cytosol. 2-(2-carboxy-4-methylthiazol-5-yl)ethyl phosphate isomerase (EC 5.3.99.10), no gene assigned.
- ATP + C-terminal Gly-Gly residue → PPi + Adenylated-ThiS-Proteins in the cytosol. ATP:[ThiS] adenylyltransferase (EC 2.7.7.73), encoded by CP017183_1_1344 or CP017183_1_248.
- 2 Reducedferredoxin + a ThiI persulfide + Adenylated-ThiS-Proteins → AMP + 2 Oxidizedferredoxin + a [ThiI sulfur-carrier protein]-L-cysteine + C-terminal Gly-NH-CH(2)-C(O)SH residue in the cytosol. RXN-9788 (EC 2.8.1.7), encoded by CP017183_1_1828 or CP017183_1_3144 or CP017183_1_3453.
- L-Cysteine + a [ThiI sulfur-carrier protein]-L-cysteine → L-Alanine + a ThiI persulfide in the cytosol. RXN-9787 (EC 2.8.1.7), encoded by CP017183_1_1828 or CP017183_1_3144 or CP017183_1_3453.
- H2O + O2 + Sarcosine → H2O2 + Glyoxalate + Methanamine in the cytosol. sarcosine:oxygen oxidoreductase (deaminating) (EC 1.4.3.3, 1.4.3.19), no gene assigned.
- H2O + O2 + N-Ethylglycine → H2O2 + Glyoxalate + Ethylamine in the cytosol. N-ethylglycine:oxygen oxidoreductase (deaminating) (EC 1.4.3.3, 1.4.3.19), no gene assigned.
- H2O + O2 + Cephalosporin C → H2O2 + NH3 + 7-(5-Carboxyl-5-oxopentanyl)aminocephalosporinate in the cytosol. cephalosporin C:oxygen oxidoreductase (deaminating) (EC 1.4.3.3, 1.4.3.19), no gene assigned.
- H2O + H+ + O2 + D-Amino acid → H2O2 + NH3 + 2-Oxo acid in the cytosol. D-Amino-acid:oxygen oxidoreductase (deaminating) (EC 1.4.3.3, 1.4.3.19), no gene assigned.
- O2 + Glycine → H+ + H2O2 + Iminoglycine in the cytosol. glycine oxidase (EC 1.4.3.3, 1.4.3.19), no gene assigned.

Subsystem: thiazole component of thiamine diphosphate biosynthesis II